One subsystem of Fusarium_graminearum_carvefungi (JorgeAEP/JorgeEspejel_MasterThesis), a genome-scale metabolic model of Fusarium graminearum: 8 reactions and 9 genes.
The model file names no subsystems; reactions are grouped by the subsystem or pathway that their identifiers have in BiGG, VMH, KEGG or MetaCyc, so a group may be only a fragment of its pathway.

reaction | equation | compartment | EC | gene rule | PMID
xylitol:NADP+ oxidoreductase (1.1.1.307) | H+ + NADPH(4-) + D-xylose → NADP(3-) + xylitol | cytosol | 1.1.1.307, 1.1.1.21 | XP_011317332.1 | -
xylitol:NAD+ 2-oxidoreductase (D-xylulose-forming) (1.1.1.9|1.1.1.14) | NAD(1-) + xylitol ⇌ H+ + NADH(2-) + D-xylulose | cytosol | 1.1.1.9, 1.1.1.14 | FGSG_04922 or FGSG_04247 | -
L-arabinitol:NAD+ 4-oxidoreductase (L-xylulose-forming) (1.1.1.12) | L-arabinitol + NAD(1-) ⇌ H+ + NADH(2-) + L-xylulose | cytosol | 1.1.1.12 | FGSG_06991 or FGSG_00655 | -
xylitol:NAD+ oxidoreductase (1.1.1.307) | H+ + NADH(2-) + D-xylose → NAD(1-) + xylitol | cytosol | 1.1.1.307 | XP_011317332.1 | -
Xylitol:NADP+ 4-oxidoreductase (L-xylulose-forming) (1.1.1.10) | H+ + NADPH(4-) + L-xylulose → NADP(3-) + xylitol | cytosol | 1.1.1.10 | FGSG_10026 | -
ATP:D-xylulose 5-phosphotransferase (2.7.1.17) | ATP(4-) + D-xylulose → ADP(3-) + H+ + D-xylulose 5-phosphate | cytosol | 2.7.1.17 | FGSG_05507 | -
ATP:D-ribulose 5-phosphotransferase (2.7.1.16|2.7.1.47) | ATP(4-) + D-ribulose → ADP(3-) + H+ + D-ribulose 5-phosphate | cytosol | 2.7.1.16, 2.7.1.47 | FGSG_01430 | -
UTP:D-glucose-1-phosphate uridylyltransferase (2.7.7.9|2.7.7.64) | alpha-D-glucose 1-phosphate(2-) + H+ + UTP(4-) → diphosphate(3-) + UDP-D-glucose(2-) | cytosol | 2.7.7.9, 2.7.7.64 | XP_011316200.1 | -

Subsystem: Pentose and glucuronate interconversions